# Metabolic pathways - Brevundimonas albigilva (part 3 of 7)
KEGG pathway balb01100
Organism: Brevundimonas albigilva (Prokaryotes > Bacteria > Alphaproteobacteria > Brevundimonas)
Derived from the reference map by orthology, which does not show that the pathway is active here.

## Methionine degradation (module M00035, complete in this genome)
Step 3: S-Adenosyl-L-homocysteine <=> L-Homocysteine. S-Adenosyl-L-homocysteine + H2O <=> Adenosine + L-Homocysteine (R00192, EC 3.13.2.1). Catalysed by adenosylhomocysteinase: ahcY (M8231_00980).
Step 4: L-Serine + L-Homocysteine <=> L-Cystathionine. L-Serine + L-Homocysteine <=> L-Cystathionine + H2O (R01290, EC 4.2.1.22). Catalysed by cystathionine beta-synthase: M8231_08795.

## Adenine ribonucleotide biosynthesis, IMP => ADP,ATP (module M00049, complete in this genome)
Step 1: IMP <=> N6-(1,2-Dicarboxyethyl)-AMP. GTP + IMP + L-Aspartate <=> GDP + Orthophosphate + N6-(1,2-Dicarboxyethyl)-AMP (R01135, EC 6.3.4.4). Catalysed by adenylosuccinate synthase: M8231_02250.
Step 2: N6-(1,2-Dicarboxyethyl)-AMP <=> AMP. N6-(1,2-Dicarboxyethyl)-AMP <=> Fumarate + AMP (R01083, EC 4.3.2.2). Catalysed by adenylosuccinate lyase: purB.
Step 3: AMP <=> ADP. ATP + AMP <=> 2 ADP (R00127, EC 2.7.4.3). Catalysed by adenylate kinase: M8231_08070.
Step 4: ADP <=> ATP. ATP + NDP <=> ADP + Nucleoside triphosphate (R00331, EC 2.7.4.6). Catalysed by nucleoside-diphosphate kinase: ndk.

## Entner-Doudoroff pathway, glucose-6P => glyceraldehyde-3P + pyruvate (module M00008, complete in this genome)
Step 1: beta-D-Glucose 6-phosphate <=> D-Glucono-1,5-lactone 6-phosphate. beta-D-Glucose 6-phosphate + NADP+ <=> D-Glucono-1,5-lactone 6-phosphate + NADPH + H+ (R02736, EC 1.1.1.363, 1.1.1.49). Catalysed by glucose-6-phosphate 1-dehydrogenase: zwf (M8231_10515).
Step 2: D-Glucono-1,5-lactone 6-phosphate <=> 6-Phospho-D-gluconate. D-Glucono-1,5-lactone 6-phosphate + H2O <=> 6-Phospho-D-gluconate (R02035, EC 3.1.1.31). Catalysed by 6-phosphogluconolactonase: pgl (M8231_10520).
Step 3: 6-Phospho-D-gluconate <=> 2-Dehydro-3-deoxy-6-phospho-D-gluconate. 6-Phospho-D-gluconate <=> 2-Dehydro-3-deoxy-6-phospho-D-gluconate + H2O (R02036, EC 4.2.1.12). Catalysed by phosphogluconate dehydratase: edd (M8231_10525).
Step 4: 2-Dehydro-3-deoxy-6-phospho-D-gluconate <=> D-Glyceraldehyde 3-phosphate + Pyruvate (R05605, EC 4.1.2.14). Catalysed by 2-dehydro-3-deoxyphosphogluconate aldolase / (4S)-4-hydroxy-2-oxoglutarate aldolase: M8231_01515.

## Assimilatory sulfate reduction, sulfate => H2S (module M00176, complete in this genome)
Step 1: Sulfate <=> Adenylyl sulfate. ATP + Sulfate <=> Diphosphate + Adenylyl sulfate (R00529, EC 2.7.7.4). Catalysed by bifunctional enzyme CysN/CysC: cysN (M8231_09175); sulfate adenylyltransferase subunit 2: cysD (M8231_09180).
Step 2: Adenylyl sulfate <=> 3'-Phosphoadenylyl sulfate. ATP + Adenylyl sulfate <=> ADP + 3'-Phosphoadenylyl sulfate (R00509, EC 2.7.1.25). Catalysed by bifunctional enzyme CysN/CysC: cysN.
Step 3: 3'-Phosphoadenylyl sulfate <=> Sulfite. Thioredoxin + 3'-Phosphoadenylyl sulfate <=> Thioredoxin disulfide + Sulfite + Adenosine 3',5'-bisphosphate (R02021, EC 1.8.4.8). Catalysed by phosphoadenosine phosphosulfate reductase: M8231_03380.
Step 4: Sulfite <=> Hydrogen sulfide. Hydrogen sulfide + 3 NADP+ + 3 H2O <=> Sulfite + 3 NADPH + 3 H+ (R00858, EC 1.8.1.2). Catalysed by sulfite reductase (NADPH) flavoprotein alpha-component: M8231_10410; sulfite reductase (NADPH) hemoprotein beta-component: M8231_03375.

## Glycine cleavage system (module M00621, complete in this genome)
Step 1: Glycine + Lipoylprotein <=> [Protein]-S8-aminomethyldihydrolipoyllysine + CO2 (R03425, EC 1.4.4.2). Catalysed by glycine cleavage system P protein (glycine dehydrogenase) subunit 1: gcvPA (M8231_10005); glycine cleavage system P protein (glycine dehydrogenase) subunit 2: gcvPB (M8231_10010).
Step 2: [Protein]-S8-aminomethyldihydrolipoyllysine + Tetrahydrofolate <=> Dihydrolipoylprotein + 5,10-Methylenetetrahydrofolate + Ammonia (R04125, EC 2.1.2.10). Catalysed by glycine cleavage system T protein (aminomethyltransferase): gcvT (M8231_09995).
Step 3: Dihydrolipoylprotein <=> Lipoylprotein. Dihydrolipoylprotein + NAD+ <=> Lipoylprotein + NADH + H+ (R03815, EC 1.8.1.4). Catalysed by dihydrolipoyl dehydrogenase: lpdA.
Step 4: From the substrate of step 2: Glycine + Tetrahydrofolate <=> Ammonia + 5,10-Methylenetetrahydrofolate. Glycine + Tetrahydrofolate + NAD+ <=> 5,10-Methylenetetrahydrofolate + Ammonia + CO2 + NADH + H+ (R01221, EC 1.4.1.27). Catalysed by glycine cleavage system P protein (glycine dehydrogenase) subunit 1: gcvPA; glycine cleavage system P protein (glycine dehydrogenase) subunit 2: gcvPB; dihydrolipoyl dehydrogenase: lpdA; glycine cleavage system T protein (aminomethyltransferase): gcvT; glycine cleavage system H protein: gcvH (M8231_10000).

## Leucine biosynthesis, 2-oxoisovalerate => 2-oxoisocaproate (module M00432, complete in this genome)
Step 1: 3-Methyl-2-oxobutanoic acid + Acetyl-CoA <=> alpha-Isopropylmalate. alpha-Isopropylmalate + CoA <=> Acetyl-CoA + 3-Methyl-2-oxobutanoic acid + H2O (R01213, EC 2.3.3.13). Catalysed by 2-isopropylmalate synthase: M8231_02315.
Step 2: alpha-Isopropylmalate => (2R,3S)-3-Isopropylmalate. alpha-Isopropylmalate <=> 2-Isopropylmaleate + H2O (R03968, EC 4.2.1.33). Catalysed by 3-isopropylmalate/(R)-2-methylmalate dehydratase large subunit: leuC (M8231_02325); 3-isopropylmalate/(R)-2-methylmalate dehydratase small subunit: leuD (M8231_02330). Then: (2R,3S)-3-Isopropylmalate <=> 2-Isopropylmaleate + H2O (R04001, EC 4.2.1.33). Catalysed by 3-isopropylmalate/(R)-2-methylmalate dehydratase large subunit: leuC; 3-isopropylmalate/(R)-2-methylmalate dehydratase small subunit: leuD.
Step 3: (2R,3S)-3-Isopropylmalate <=> 4-Methyl-2-oxopentanoate. (2R,3S)-3-Isopropylmalate + NAD+ <=> (2S)-2-Isopropyl-3-oxosuccinate + NADH + H+ (R04426, EC 1.1.1.85). Catalysed by 3-isopropylmalate dehydrogenase: leuB (M8231_02335). Then: 4-Methyl-2-oxopentanoate + CO2 <=> (2S)-2-Isopropyl-3-oxosuccinate (R01652). Non-enzymatic.

## Fatty acid biosynthesis, initiation (module M00082, complete in this genome)
Step 1: Acetyl-CoA <=> Malonyl-CoA. ATP + Acetyl-CoA + HCO3- <=> ADP + Orthophosphate + Malonyl-CoA (R00742, EC 6.4.1.2). Catalysed by acetyl-CoA carboxylase, biotin carboxylase subunit: accC (M8231_06085); acetyl-CoA carboxylase carboxyl transferase subunit alpha: M8231_09085; acetyl-CoA carboxylase carboxyl transferase subunit beta: M8231_00630; acetyl-CoA carboxylase biotin carboxyl carrier protein: accB (M8231_06090).
Step 2: Malonyl-CoA <=> Malonyl-[acyl-carrier protein]. Malonyl-CoA + Acyl-carrier protein <=> CoA + Malonyl-[acyl-carrier protein] (R01626, EC 2.3.1.39). Catalysed by [acyl-carrier-protein] S-malonyltransferase: fabD (M8231_11185).
Step 3: From the substrate of step 1: Acetyl-CoA <=> Acetyl-[acyl-carrier protein]. Reaction R01624. No gene is listed for this step.
Step 4: Acetyl-[acyl-carrier protein] + Malonyl-[acyl-carrier protein] <=> Acetoacetyl-[acp]. Reaction R04355 (fabB, fabF), as in step 1 of module M00083.
  Alternative to steps 3-4: Acetyl-CoA + Malonyl-[acyl-carrier protein] <=> Acetoacetyl-[acp]. Acetyl-CoA + Malonyl-[acyl-carrier protein] <=> Acetoacetyl-[acp] + CoA + CO2 (R10707, EC 2.3.1.180). Catalysed by 3-oxoacyl-[acyl-carrier-protein] synthase III: M8231_07390.

## dTDP-L-Rha biosynthesis, Glc-1P => dTDP-L-Rha (module M00793, complete in this genome)
Step 1: D-Glucose 1-phosphate <=> dTDP-glucose. dTTP + D-Glucose 1-phosphate <=> Diphosphate + dTDP-glucose (R02328, EC 2.7.7.24). Catalysed by glucose-1-phosphate thymidylyltransferase: rfbA (M8231_12610).
Step 2: dTDP-glucose <=> dTDP-4-oxo-6-deoxy-D-glucose. dTDP-glucose <=> dTDP-4-oxo-6-deoxy-D-glucose + H2O (R06513, EC 4.2.1.46). Catalysed by dTDP-glucose 4,6-dehydratase: rfbB (M8231_12620).
Step 3: dTDP-4-oxo-6-deoxy-D-glucose <=> dTDP-4-dehydro-beta-L-rhamnose (R06514, EC 5.1.3.13). Catalysed by dTDP-4-dehydrorhamnose 3,5-epimerase: rfbC (M8231_12625).
Step 4: dTDP-4-dehydro-beta-L-rhamnose <=> dTDP-L-rhamnose. dTDP-L-rhamnose + NADP+ <=> dTDP-4-dehydro-beta-L-rhamnose + NADPH + H+ (R02777, EC 1.1.1.133). Catalysed by dTDP-4-dehydrorhamnose reductase: rfbD (M8231_12615).

## Lipoic acid biosynthesis, plants and bacteria, octanoyl-ACP => dihydrolipoyl-E2/H (module M00881, complete in this genome)
Step 1: Octanoyl-[acp] <=> [Lipoyl-carrier protein E2]-N6-octanoyl-L-lysine. Octanoyl-[acp] + Lipoyl-carrier protein E2 <=> [Lipoyl-carrier protein E2]-N6-octanoyl-L-lysine + Acyl-carrier protein (R12427, EC 2.3.1.181). Catalysed by lipoyl(octanoyl) transferase: lipB (M8231_05295).
Step 2: [Lipoyl-carrier protein E2]-N6-octanoyl-L-lysine <=> Enzyme N6-(dihydrolipoyl)lysine. [Lipoyl-carrier protein E2]-N6-octanoyl-L-lysine + [Fe-S] cluster scaffold protein carrying a [4Fe-4S]2+ cluster + 2 S-Adenosyl-L-methionine + 2 Reduced [2Fe-2S] ferredoxin + 8 H+ <=> Enzyme N6-(dihydrolipoyl)lysine + [Fe-S] cluster scaffold protein + 2 Hydrogen sulfide + 4 Fe2+ + 2 L-Methionine + 2 5'-Deoxyadenosine + 2 Oxidized [2Fe-2S] ferredoxin (R12423, EC 2.8.1.8). Catalysed by lipoyl synthase: lipA (M8231_07820).
Step 3: From the substrate of step 1: Octanoyl-[acp] <=> [Glycine cleavage system H]-N6-octanoyl-L-lysine. Octanoyl-[acp] + Glycine cleavage system H <=> [Glycine cleavage system H]-N6-octanoyl-L-lysine + Acyl-carrier protein (R12428, EC 2.3.1.181). Catalysed by lipoyl(octanoyl) transferase: lipB.
Step 4: [Glycine cleavage system H]-N6-octanoyl-L-lysine <=> Dihydrolipoylprotein. [Glycine cleavage system H]-N6-octanoyl-L-lysine + [Fe-S] cluster scaffold protein carrying a [4Fe-4S]2+ cluster + 2 S-Adenosyl-L-methionine + 2 Reduced [2Fe-2S] ferredoxin + 8 H+ <=> Dihydrolipoylprotein + [Fe-S] cluster scaffold protein + 2 Hydrogen sulfide + 4 Fe2+ + 2 L-Methionine + 2 5'-Deoxyadenosine + 2 Oxidized [2Fe-2S] ferredoxin (R12424, EC 2.8.1.8). Catalysed by lipoyl synthase: lipA.

## Proline biosynthesis, glutamate => proline (module M00015, complete in this genome)
Step 1: L-Glutamate <=> L-Glutamyl 5-phosphate. ATP + L-Glutamate <=> ADP + L-Glutamyl 5-phosphate (R00239, EC 2.7.2.11). Catalysed by glutamate 5-kinase: proB (M8231_12365).
Step 2: L-Glutamyl 5-phosphate <=> L-Glutamate 5-semialdehyde. L-Glutamate 5-semialdehyde + Orthophosphate + NADP+ <=> L-Glutamyl 5-phosphate + NADPH + H+ (R03313, EC 1.2.1.41). Catalysed by glutamate-5-semialdehyde dehydrogenase: M8231_12370.
Step 3: L-Glutamate 5-semialdehyde <=> (S)-1-Pyrroline-5-carboxylate. L-Glutamate 5-semialdehyde <=> (S)-1-Pyrroline-5-carboxylate + H2O (R03314). Non-enzymatic.
Step 4: (S)-1-Pyrroline-5-carboxylate <=> L-Proline. L-Proline + NADP+ <=> (S)-1-Pyrroline-5-carboxylate + NADPH + H+ (R01251, EC 1.5.1.2). Catalysed by pyrroline-5-carboxylate reductase: M8231_01335.

## Propanoyl-CoA metabolism, propanoyl-CoA => succinyl-CoA (module M00741, complete in this genome)
Step 1: Propanoyl-CoA <=> (S)-Methylmalonyl-CoA. ATP + Propanoyl-CoA + HCO3- <=> ADP + Orthophosphate + (S)-Methylmalonyl-CoA (R01859, EC 6.4.1.3). Catalysed by propionyl-CoA carboxylase alpha subunit: M8231_03265; propionyl-CoA carboxylase beta subunit: M8231_03255.
Step 2: (S)-Methylmalonyl-CoA <=> (R)-Methylmalonyl-CoA. (R)-Methylmalonyl-CoA <=> (S)-Methylmalonyl-CoA (R02765, EC 5.1.99.1). Catalysed by methylmalonyl-CoA/ethylmalonyl-CoA epimerase: mce (M8231_03280).
Step 3: (R)-Methylmalonyl-CoA <=> Succinyl-CoA (R00833, EC 5.4.99.2). Catalysed by methylmalonyl-CoA mutase: M8231_03270, scpA (M8231_03275).

## UDP-Glc biosynthesis, Glc => UDP-Glc (module M00549, complete in this genome)
Step 1: alpha-D-Glucose <=> alpha-D-Glucose 6-phosphate. ATP + alpha-D-Glucose <=> ADP + alpha-D-Glucose 6-phosphate (R01786, EC 2.7.1.2). Catalysed by glucokinase: glk (M8231_10530).
Step 2: alpha-D-Glucose 6-phosphate <=> D-Glucose 1-phosphate. D-Glucose 1-phosphate <=> alpha-D-Glucose 6-phosphate (R00959, EC 5.4.2.2). Catalysed by phosphomannomutase / phosphoglucomutase: M8231_12395.
Step 3: D-Glucose 1-phosphate <=> UDP-glucose. UTP + D-Glucose 1-phosphate <=> Diphosphate + UDP-glucose (R00289, EC 2.7.7.9). Catalysed by UTP--glucose-1-phosphate uridylyltransferase: galU (M8231_00415).

## Arginine biosynthesis, ornithine => arginine (module M00844, complete in this genome)
Step 1: Carbamoyl phosphate + L-Ornithine <=> L-Citrulline. Carbamoyl phosphate + L-Ornithine <=> Orthophosphate + L-Citrulline (R01398, EC 2.1.3.3). Catalysed by ornithine carbamoyltransferase: argF (M8231_13180).
Step 2: L-Citrulline + L-Aspartate <=> N-(L-Arginino)succinate. ATP + L-Citrulline + L-Aspartate <=> AMP + Diphosphate + N-(L-Arginino)succinate (R01954, EC 6.3.4.5). Catalysed by argininosuccinate synthase: M8231_13810.
Step 3: N-(L-Arginino)succinate <=> L-Arginine + Fumarate. N-(L-Arginino)succinate <=> Fumarate + L-Arginine (R01086, EC 4.3.2.1). Catalysed by argininosuccinate lyase: argH (M8231_12770).

## C10-C20 isoprenoid biosynthesis, bacteria (module M00364, complete in this genome)
Step 1: Dimethylallyl diphosphate + Isopentenyl diphosphate <=> Geranyl diphosphate. Dimethylallyl diphosphate + Isopentenyl diphosphate <=> Diphosphate + Geranyl diphosphate (R01658, EC 2.5.1.1). Catalysed by farnesyl diphosphate synthase: M8231_10210.
Step 2: Geranyl diphosphate + Isopentenyl diphosphate <=> trans,trans-Farnesyl diphosphate. Geranyl diphosphate + Isopentenyl diphosphate <=> Diphosphate + trans,trans-Farnesyl diphosphate (R02003, EC 2.5.1.10). Catalysed by farnesyl diphosphate synthase: M8231_10210.
Step 3: trans,trans-Farnesyl diphosphate + Isopentenyl diphosphate <=> Geranylgeranyl diphosphate. Reaction R02061. No gene is listed for this step.

## Glutathione biosynthesis, glutamate => glutathione (module M00118, complete in this genome)
Step 1: L-Glutamate <=> gamma-L-Glutamyl-L-cysteine. ATP + L-Glutamate + L-Cysteine <=> ADP + Orthophosphate + gamma-L-Glutamyl-L-cysteine (R00894, EC 6.3.2.2). Catalysed by glutamate---cysteine ligase: M8231_11965.
Step 2: gamma-L-Glutamyl-L-cysteine <=> Glutathione. ATP + gamma-L-Glutamyl-L-cysteine + Glycine <=> ADP + Orthophosphate + Glutathione (R00497, EC 6.3.2.3). Catalysed by glutathione synthase: gshB (M8231_13700).

## CAM (Crassulacean acid metabolism), light (module M00169, complete in this genome)
Step 1: (S)-Malate <=> Pyruvate + CO2. (S)-Malate + NADP+ <=> Pyruvate + CO2 + NADPH + H+ (R00216, EC 1.1.1.40). Catalysed by malate dehydrogenase (oxaloacetate-decarboxylating)(NADP+): M8231_15205.
Step 2: Pyruvate <=> Phosphoenolpyruvate. ATP + Pyruvate + Orthophosphate <=> AMP + Phosphoenolpyruvate + Diphosphate (R00206, EC 2.7.9.1). Catalysed by pyruvate, orthophosphate dikinase: ppdK (M8231_02815).

## Proline degradation, proline => glutamate (module M00970, complete in this genome)
Step 1: L-Proline <=> (S)-1-Pyrroline-5-carboxylate. L-Proline + Quinone <=> (S)-1-Pyrroline-5-carboxylate + Hydroquinone (R01253, EC 1.5.5.2). Catalysed by RHH-type transcriptional regulator, proline utilization regulon repressor / proline dehydrogenase / delta 1-pyrroline-5-carboxylate dehydrogenase: putA (M8231_12660).
Step 2: (S)-1-Pyrroline-5-carboxylate <=> L-Glutamate 5-semialdehyde. L-Glutamate 5-semialdehyde <=> (S)-1-Pyrroline-5-carboxylate + H2O (R03314). Non-enzymatic.
Step 3: L-Glutamate 5-semialdehyde <=> L-Glutamate. L-Glutamate 5-semialdehyde + NADP+ + H2O <=> L-Glutamate + NADPH + H+ (R13148, EC 1.2.1.88). Catalysed by RHH-type transcriptional regulator, proline utilization regulon repressor / proline dehydrogenase / delta 1-pyrroline-5-carboxylate dehydrogenase: putA.

## UDP-GlcA/GalA biosynthesis, UDP-Glc => UDP-GlcA => UDP-GalA (module M00999, complete in this genome)
Step 1: UDP-glucose <=> UDP-glucuronate. UDP-glucose + H2O + 2 NAD+ <=> UDP-glucuronate + 2 NADH + 2 H+ (R00286, EC 1.1.1.22). Catalysed by UDPglucose 6-dehydrogenase: M8231_01795.
Step 2: UDP-glucuronate <=> UDP-D-galacturonate (R01385, EC 5.1.3.6). Catalysed by UDP-glucuronate 4-epimerase: M8231_01800.

## UDP-ManNAcA biosynthesis, UDP-GlcNAc => UDP-ManNAcA (module M01014, complete in this genome)
Step 1: UDP-N-acetyl-alpha-D-glucosamine <=> UDP-N-acetyl-D-mannosamine (R00420, EC 5.1.3.14). Catalysed by UDP-N-acetylglucosamine 2-epimerase (non-hydrolysing): wecB (M8231_14715).
Step 2: UDP-N-acetyl-D-mannosamine <=> UDP-N-acetyl-D-mannosaminouronate. UDP-N-acetyl-D-mannosamine + 2 NAD+ + H2O <=> UDP-N-acetyl-D-mannosaminouronate + 2 NADH + 2 H+ (R03317, EC 1.1.1.336). Catalysed by UDP-N-acetyl-D-mannosaminuronic acid dehydrogenase: wecC (M8231_14720).

## Citrate cycle (TCA cycle, Krebs cycle) (module M00009, partly present)
Step 1: Acetyl-CoA + Oxaloacetate <=> Citrate. Reaction R00351 (gltA), as in step 1 of module M00010.
Step 2: Citrate <=> Isocitrate. Reaction R01325 (acnA), as in step 2 of module M00010. Then: Reaction R01900 (acnA), as in step 2 of module M00010. Alternatively: Reaction R01324 (acnA), as in step 2 of module M00010.
Step 3: Isocitrate <=> 2-Oxoglutarate. Reaction R01899 (M8231_01690), as in step 3 of module M00010. Then: Reaction R00268 (M8231_01690), as in step 3 of module M00010. Alternatively: Reaction R00267 (M8231_01690), as in step 3 of module M00010.
Step 4: 2-Oxoglutarate + Enzyme N6-(lipoyl)lysine => [Dihydrolipoyllysine-residue succinyltransferase] S-succinyldihydrolipoyllysine. 2-Oxoglutarate + Thiamin diphosphate <=> 3-Carboxy-1-hydroxypropyl-ThPP + CO2 (R00621, EC 1.2.4.2). Catalysed by 2-oxoglutarate dehydrogenase E1 component: M8231_12515. Then: 3-Carboxy-1-hydroxypropyl-ThPP + Enzyme N6-(lipoyl)lysine <=> [Dihydrolipoyllysine-residue succinyltransferase] S-succinyldihydrolipoyllysine + Thiamin diphosphate (R03316, EC 1.2.4.2). Catalysed by 2-oxoglutarate dehydrogenase E1 component: M8231_12515. Alternatively: 2-Oxoglutarate + Enzyme N6-(lipoyl)lysine <=> [Dihydrolipoyllysine-residue succinyltransferase] S-succinyldihydrolipoyllysine + CO2 (R01700, EC 1.2.4.2). Catalysed by 2-oxoglutarate dehydrogenase E1 component: M8231_12515.
Step 5: [Dihydrolipoyllysine-residue succinyltransferase] S-succinyldihydrolipoyllysine => Succinyl-CoA + Enzyme N6-(dihydrolipoyl)lysine. Succinyl-CoA + Enzyme N6-(dihydrolipoyl)lysine <=> CoA + [Dihydrolipoyllysine-residue succinyltransferase] S-succinyldihydrolipoyllysine (R02570, EC 2.3.1.61). Catalysed by 2-oxoglutarate dehydrogenase E2 component (dihydrolipoamide succinyltransferase): odhB (M8231_12520).
Step 6: Enzyme N6-(dihydrolipoyl)lysine <=> Enzyme N6-(lipoyl)lysine. Reaction R07618 (lpdA), as in step 4 of module M00036.
Step 7: Succinyl-CoA <=> Succinate. ATP + Succinate + CoA <=> ADP + Orthophosphate + Succinyl-CoA (R00405, EC 6.2.1.5). Catalysed by succinyl-CoA synthetase alpha subunit: sucD (M8231_12510); succinyl-CoA synthetase beta subunit: sucC (M8231_12490). Alternatively: Succinyl-CoA + Acetate <=> Acetyl-CoA + Succinate (R10343, EC 2.8.3.18). Catalysed by succinyl-CoA:acetate CoA-transferase: M8231_07570.
Step 8: Succinate <=> Fumarate. Quinone + Succinate <=> Hydroquinone + Fumarate (R02164, EC 1.3.5.1). Catalysed by succinate dehydrogenase flavoprotein subunit: sdhA (M8231_15555); succinate dehydrogenase iron-sulfur subunit: M8231_15560.
Step 9: Fumarate <=> (S)-Malate. (S)-Malate <=> Fumarate + H2O (R01082, EC 4.2.1.2). Catalysed by fumarate hydratase, class II: fumC (M8231_06635).
Step 10: (S)-Malate <=> Oxaloacetate. Reaction R00342 (mdh), as in step 6 of module M00012.

## Valine/isoleucine biosynthesis, pyruvate => valine / 2-oxobutanoate => isoleucine (module M00019, partly present)
Step 1: Pyruvate <=> (S)-2-Acetolactate. (S)-2-Acetolactate + CO2 <=> 2 Pyruvate (R00226, EC 2.2.1.6). Catalysed by acetolactate synthase I/II/III large subunit: ilvG (M8231_02305).
Step 2: (S)-2-Acetolactate <=> 3-Hydroxy-3-methyl-2-oxobutanoic acid (R05071, EC 1.1.1.86). Catalysed by ketol-acid reductoisomerase: ilvC (M8231_02300), ilvC (M8231_06695).
Step 3: 3-Hydroxy-3-methyl-2-oxobutanoic acid => (R)-2,3-Dihydroxy-3-methylbutanoate. (R)-2,3-Dihydroxy-3-methylbutanoate + NADP+ <=> 3-Hydroxy-3-methyl-2-oxobutanoic acid + NADPH + H+ (R04440, EC 1.1.1.86). Catalysed by ketol-acid reductoisomerase: ilvC.
  Alternative to steps 2-3: (S)-2-Acetolactate => (R)-2,3-Dihydroxy-3-methylbutanoate. (R)-2,3-Dihydroxy-3-methylbutanoate + NADP+ <=> (S)-2-Acetolactate + NADPH + H+ (R04439, EC 1.1.1.86). Catalysed by ketol-acid reductoisomerase: ilvC.
Step 4: (R)-2,3-Dihydroxy-3-methylbutanoate <=> 3-Methyl-2-oxobutanoic acid. (R)-2,3-Dihydroxy-3-methylbutanoate <=> 3-Methyl-2-oxobutanoic acid + H2O (R04441, EC 4.2.1.9). Catalysed by dihydroxy-acid dehydratase: M8231_02295.
Step 5: 3-Methyl-2-oxobutanoic acid <=> L-Valine. L-Valine + 2-Oxoglutarate <=> 3-Methyl-2-oxobutanoic acid + L-Glutamate (R01214, EC 2.6.1.42). Catalysed by branched-chain amino acid aminotransferase: M8231_01355, M8231_02320.
Step 6: New starting compound: 2-Oxobutanoate <=> (S)-2-Aceto-2-hydroxybutanoate. Pyruvate + 2-Oxobutanoate <=> (S)-2-Aceto-2-hydroxybutanoate + CO2 (R08648, EC 2.2.1.6). Catalysed by acetolactate synthase I/II/III large subunit: ilvG.
Step 7: (S)-2-Aceto-2-hydroxybutanoate <=> (R)-3-Hydroxy-3-methyl-2-oxopentanoate (R05069, EC 1.1.1.86). Catalysed by ketol-acid reductoisomerase: ilvC.
Step 8: (R)-3-Hydroxy-3-methyl-2-oxopentanoate => (R)-2,3-Dihydroxy-3-methylpentanoate. (R)-2,3-Dihydroxy-3-methylpentanoate + NADP+ <=> (R)-3-Hydroxy-3-methyl-2-oxopentanoate + NADPH + H+ (R05068, EC 1.1.1.86). Catalysed by ketol-acid reductoisomerase: ilvC.
Step 9: (R)-2,3-Dihydroxy-3-methylpentanoate <=> (S)-3-Methyl-2-oxopentanoic acid. (R)-2,3-Dihydroxy-3-methylpentanoate <=> (S)-3-Methyl-2-oxopentanoic acid + H2O (R05070, EC 4.2.1.9). Catalysed by dihydroxy-acid dehydratase: M8231_02295.
Step 10: (S)-3-Methyl-2-oxopentanoic acid <=> L-Isoleucine. L-Isoleucine + 2-Oxoglutarate <=> (S)-3-Methyl-2-oxopentanoic acid + L-Glutamate (R02199, EC 2.6.1.42). Catalysed by branched-chain amino acid aminotransferase: M8231_01355, M8231_02320.

## Reductive pentose phosphate cycle (Calvin cycle) (module M00165, partly present)
Step 1: CO2 + D-Ribulose 1,5-bisphosphate <=> 3-Phospho-D-glycerate. Reaction R00024. No gene is listed for this step.
Step 2: 3-Phospho-D-glycerate <=> 3-Phospho-D-glyceroyl phosphate. Reaction R01512 (M8231_02280), as in step 3 of module M00002.
Step 3: 3-Phospho-D-glyceroyl phosphate <=> D-Glyceraldehyde 3-phosphate. Reaction R01061 (gap), as in step 2 of module M00002.
Step 4: D-Glyceraldehyde 3-phosphate <=> Glycerone phosphate. Reaction R01015 (tpiA), as in step 1 of module M00002.
Step 5: D-Glyceraldehyde 3-phosphate + Glycerone phosphate <=> D-Fructose 1,6-bisphosphate. D-Fructose 1,6-bisphosphate <=> Glycerone phosphate + D-Glyceraldehyde 3-phosphate (R01068, EC 4.1.2.13). Catalysed by fructose-bisphosphate aldolase, class II: fba (M8231_02275).
Step 6: D-Fructose 1,6-bisphosphate <=> D-Fructose 6-phosphate. D-Fructose 1,6-bisphosphate + H2O <=> D-Fructose 6-phosphate + Orthophosphate (R00762, EC 3.1.3.11). Catalysed by fructose-1,6-bisphosphatase I: M8231_09985.
Step 7: D-Fructose 6-phosphate + D-Glyceraldehyde 3-phosphate <=> D-Erythrose 4-phosphate + D-Xylulose 5-phosphate. Reaction R01067 (tkt), as in step 1 of module M00007.
Step 8: D-Erythrose 4-phosphate + Glycerone phosphate <=> Sedoheptulose 1,7-bisphosphate. Sedoheptulose 1,7-bisphosphate <=> Glycerone phosphate + D-Erythrose 4-phosphate (R01829, EC 4.1.2.13). Catalysed by fructose-bisphosphate aldolase, class II: fba.
Step 9: From the product of step 7: D-Erythrose 4-phosphate + D-Fructose 6-phosphate <=> Sedoheptulose 7-phosphate + D-Glyceraldehyde 3-phosphate. Reaction R08575 (fsa), as in step 2 of module M00007.
Step 10: From the product of step 8: Sedoheptulose 1,7-bisphosphate <=> Sedoheptulose 7-phosphate. Reaction R01845. No gene is listed for this step.
Step 11: Sedoheptulose 7-phosphate + D-Glyceraldehyde 3-phosphate <=> D-Ribose 5-phosphate + D-Xylulose 5-phosphate. Reaction R01641 (tkt), as in step 3 of module M00007.
Step 12: D-Ribose 5-phosphate <=> D-Ribulose 5-phosphate. Reaction R01056 (rpiA), as in step 5 of module M00007.
Step 13: From the product of step 11: D-Xylulose 5-phosphate <=> D-Ribulose 5-phosphate. Reaction R01529 (rpe), as in step 4 of module M00007.
Step 14: D-Ribulose 5-phosphate <=> D-Ribulose 1,5-bisphosphate. Reaction R01523. No gene is listed for this step.

## Pentose phosphate pathway (Pentose phosphate cycle) (module M00004, partly present)
Step 1: beta-D-Glucose 6-phosphate <=> D-Glucono-1,5-lactone 6-phosphate. Reaction R02736 (zwf), as in step 1 of module M00008. Alternatively: beta-D-Glucose 6-phosphate + NAD+ <=> D-Glucono-1,5-lactone 6-phosphate + NADH + H+ (R10907, EC 1.1.1.363). Catalysed by glucose-6-phosphate 1-dehydrogenase: zwf.
Step 2: D-Glucono-1,5-lactone 6-phosphate <=> 6-Phospho-D-gluconate. Reaction R02035 (pgl), as in step 2 of module M00008.
Step 3: 6-Phospho-D-gluconate <=> D-Ribulose 5-phosphate. Reaction R01528 or R10221. No gene is listed for this step.
Step 4: D-Ribulose 5-phosphate <=> D-Xylulose 5-phosphate. Reaction R01529 (rpe), as in step 4 of module M00007.
Step 5: From the product of step 3: D-Ribulose 5-phosphate <=> D-Ribose 5-phosphate. Reaction R01056 (rpiA), as in step 5 of module M00007.
Step 6: D-Ribose 5-phosphate + D-Xylulose 5-phosphate <=> Sedoheptulose 7-phosphate + D-Glyceraldehyde 3-phosphate. Reaction R01641 (tkt), as in step 3 of module M00007.
Step 7: Sedoheptulose 7-phosphate + D-Glyceraldehyde 3-phosphate <=> D-Erythrose 4-phosphate + D-Fructose 6-phosphate. Reaction R08575 (fsa), as in step 2 of module M00007.
Step 8: D-Erythrose 4-phosphate + D-Xylulose 5-phosphate <=> D-Fructose 6-phosphate + D-Glyceraldehyde 3-phosphate. Reaction R01067 (tkt), as in step 1 of module M00007.
Step 9: D-Fructose 6-phosphate <=> alpha-D-Glucose 6-phosphate. alpha-D-Glucose 6-phosphate <=> D-Fructose 6-phosphate (R13199, EC 5.3.1.9). Catalysed by glucose-6-phosphate isomerase: pgi (M8231_14920).
Step 10: alpha-D-Glucose 6-phosphate <=> beta-D-Glucose 6-phosphate (R02739, EC 5.3.1.9). Catalysed by glucose-6-phosphate isomerase: pgi.

## Ethylmalonyl pathway (module M00373, partly present)
Step 1: Acetyl-CoA <=> Acetoacetyl-CoA. Reaction R00238 (M8231_00315, M8231_03240, M8231_12740, M8231_13015, M8231_13460), as in step 28 of module M00087.
Step 2: Acetoacetyl-CoA <=> (R)-3-Hydroxybutanoyl-CoA. (R)-3-Hydroxybutanoyl-CoA + NADP+ <=> Acetoacetyl-CoA + NADPH + H+ (R01977, EC 1.1.1.36). Catalysed by acetoacetyl-CoA reductase: phbB (M8231_11990).
Step 3: (R)-3-Hydroxybutanoyl-CoA <=> Crotonoyl-CoA. (R)-3-Hydroxybutanoyl-CoA <=> Crotonoyl-CoA + H2O (R03027, EC 4.2.1.55). Catalysed by 3-hydroxybutyryl-CoA dehydratase: M8231_09150.
Step 4: Crotonoyl-CoA <=> (2S)-Ethylmalonyl-CoA. Reaction R09291. No gene is listed for this step.
Step 5: (2S)-Ethylmalonyl-CoA <=> (2R)-Ethylmalonyl-CoA (R09979, EC 5.1.99.1). Catalysed by methylmalonyl-CoA/ethylmalonyl-CoA epimerase: mce.
Step 6: (2R)-Ethylmalonyl-CoA <=> (2S)-Methylsuccinyl-CoA. Reaction R09292. No gene is listed for this step.
Step 7: (2S)-Methylsuccinyl-CoA <=> 2-Methylfumaryl-CoA. Reaction R09293. No gene is listed for this step.
Step 8: 2-Methylfumaryl-CoA <=> L-erythro-3-Methylmalyl-CoA. Reaction R05076. No gene is listed for this step.
Step 9: L-erythro-3-Methylmalyl-CoA <=> Propanoyl-CoA + Glyoxylate. Propanoyl-CoA + Glyoxylate <=> L-erythro-3-Methylmalyl-CoA (R00934, EC 4.1.3.24). Catalysed by malyl-CoA/(S)-citramalyl-CoA lyase: M8231_03195.
Step 10: Glyoxylate <=> L-Malyl-CoA. Reaction R00473 (M8231_03195), as in step 5 of module M00012.
Step 11: L-Malyl-CoA <=> (S)-Malate. Reaction R10612. No gene is listed for this step.
Step 12: From the product of step 9: Propanoyl-CoA <=> (S)-Methylmalonyl-CoA. Reaction R01859 (M8231_03265, M8231_03255), as in step 1 of module M00741.
Step 13: (S)-Methylmalonyl-CoA <=> (R)-Methylmalonyl-CoA. Reaction R02765 (mce), as in step 2 of module M00741.
Step 14: (R)-Methylmalonyl-CoA <=> Succinyl-CoA. Reaction R00833 (M8231_03270, scpA), as in step 3 of module M00741.

## Riboflavin biosynthesis, plants and bacteria, GTP => riboflavin/FMN/FAD (module M00125, partly present)
Step 1: GTP <=> 2,5-Diamino-6-(5-phospho-D-ribosylamino)pyrimidin-4(3H)-one. GTP + 4 H2O <=> Formate + 2,5-Diamino-6-(5-phospho-D-ribosylamino)pyrimidin-4(3H)-one + 2 Orthophosphate (R00425, EC 3.5.4.25). Catalysed by 3,4-dihydroxy 2-butanone 4-phosphate synthase / GTP cyclohydrolase II: ribB (M8231_07450).
Step 2: 2,5-Diamino-6-(5-phospho-D-ribosylamino)pyrimidin-4(3H)-one <=> 5-Amino-6-(5'-phosphoribosylamino)uracil. 2,5-Diamino-6-(5-phospho-D-ribosylamino)pyrimidin-4(3H)-one + H2O <=> 5-Amino-6-(5'-phosphoribosylamino)uracil + Ammonia (R03459, EC 3.5.4.26). Catalysed by diaminohydroxyphosphoribosylaminopyrimidine deaminase / 5-amino-6-(5-phosphoribosylamino)uracil reductase: M8231_07440, ribD (M8231_12405).
Step 3: 5-Amino-6-(5'-phosphoribosylamino)uracil <=> 5-Amino-6-(5'-phospho-D-ribitylamino)uracil. 5-Amino-6-(5'-phospho-D-ribitylamino)uracil + NADP+ <=> 5-Amino-6-(5'-phosphoribosylamino)uracil + NADPH + H+ (R03458, EC 1.1.1.193). Catalysed by diaminohydroxyphosphoribosylaminopyrimidine deaminase / 5-amino-6-(5-phosphoribosylamino)uracil reductase: M8231_07440, ribD.
Step 4: 5-Amino-6-(5'-phospho-D-ribitylamino)uracil <=> 5-Amino-6-(1-D-ribitylamino)uracil. Reaction R07280. No gene is listed for this step.
Step 5: New starting compound: D-Ribulose 5-phosphate <=> L-3,4-Dihydroxybutan-2-one 4-phosphate. D-Ribulose 5-phosphate <=> L-3,4-Dihydroxybutan-2-one 4-phosphate + Formate (R07281, EC 4.1.99.12). Catalysed by 3,4-dihydroxy 2-butanone 4-phosphate synthase / GTP cyclohydrolase II: ribB.
Step 6: 5-Amino-6-(1-D-ribitylamino)uracil + L-3,4-Dihydroxybutan-2-one 4-phosphate <=> 6,7-Dimethyl-8-(D-ribityl)lumazine. 5-Amino-6-(1-D-ribitylamino)uracil + L-3,4-Dihydroxybutan-2-one 4-phosphate <=> 6,7-Dimethyl-8-(D-ribityl)lumazine + 2 H2O + Orthophosphate (R04457, EC 2.5.1.78). Catalysed by 6,7-dimethyl-8-ribityllumazine synthase: ribH (M8231_07455).
Step 7: 6,7-Dimethyl-8-(D-ribityl)lumazine <=> Riboflavin. 2 6,7-Dimethyl-8-(D-ribityl)lumazine <=> Riboflavin + 5-Amino-6-(1-D-ribitylamino)uracil (R00066, EC 2.5.1.9). Catalysed by riboflavin synthase: M8231_07445.
Step 8: Riboflavin <=> FMN. ATP + Riboflavin <=> ADP + FMN (R00549, EC 2.7.1.26). Catalysed by riboflavin kinase / FMN adenylyltransferase: M8231_09155.
Step 9: FMN <=> FAD. ATP + FMN <=> Diphosphate + FAD (R00161, EC 2.7.7.2). Catalysed by riboflavin kinase / FMN adenylyltransferase: M8231_09155.

## KDO2-lipid A biosynthesis, Raetz pathway, LpxL-LpxM type (module M00060, partly present)
Step 1: UDP-N-acetyl-alpha-D-glucosamine <=> UDP-3-O-(3-hydroxytetradecanoyl)-N-acetylglucosamine. (3R)-3-Hydroxytetradecanoyl-[acyl-carrier protein] + UDP-N-acetyl-alpha-D-glucosamine <=> Acyl-carrier protein + UDP-3-O-(3-hydroxytetradecanoyl)-N-acetylglucosamine (R04567, EC 2.3.1.129). Catalysed by UDP-N-acetylglucosamine acyltransferase: lpxA (M8231_07020).
Step 2: UDP-3-O-(3-hydroxytetradecanoyl)-N-acetylglucosamine <=> UDP-3-O-(3-hydroxytetradecanoyl)-D-glucosamine. UDP-3-O-(3-hydroxytetradecanoyl)-N-acetylglucosamine + H2O <=> UDP-3-O-(3-hydroxytetradecanoyl)-D-glucosamine + Acetate (R04587, EC 3.5.1.108). Catalysed by UDP-3-O-[3-hydroxymyristoyl] N-acetylglucosamine deacetylase: lpxC (M8231_11215).
Step 3: UDP-3-O-(3-hydroxytetradecanoyl)-D-glucosamine <=> UDP-2,3-bis(3-hydroxytetradecanoyl)glucosamine. UDP-3-O-(3-hydroxytetradecanoyl)-D-glucosamine + (3R)-3-Hydroxytetradecanoyl-[acyl-carrier protein] <=> UDP-2,3-bis(3-hydroxytetradecanoyl)glucosamine + Acyl-carrier protein (R04550, EC 2.3.1.191). Catalysed by UDP-3-O-[3-hydroxymyristoyl] glucosamine N-acyltransferase: lpxD (M8231_07010).
Step 4: UDP-2,3-bis(3-hydroxytetradecanoyl)glucosamine <=> Lipid X. UDP-2,3-bis(3-hydroxytetradecanoyl)glucosamine + H2O <=> UMP + Lipid X (R04549, EC 3.6.1.54). Catalysed by UDP-2,3-diacylglucosamine hydrolase: lpxI (M8231_07025).
Step 5: UDP-2,3-bis(3-hydroxytetradecanoyl)glucosamine + Lipid X <=> Lipid A disaccharide. UDP-2,3-bis(3-hydroxytetradecanoyl)glucosamine + Lipid X <=> UDP + Lipid A disaccharide (R04606, EC 2.4.1.182). Catalysed by lipid-A-disaccharide synthase: lpxB (M8231_07030).
